AGORA2 Escherichia coli 2850750, a genome-scale metabolic model of Escherichia coli 2850750: subsystems with one or two reactions

Toluene degradation
1. (3S)-3-Hydroxyacyl-CoA:NAD+ oxidoreductase
   (Hydroxymethylphenyl)succinyl-CoA + NAD+ <-> Benzoylsuccinyl-CoA + H+ + NADH  (cytosol)
   Genes: EC2850750_RS22840 or EC2850750_RS14025
2. 4-Carboxymethyl-4-methylbut-2-en-1,4-olide methylmutase
   4-Methylmuconolactone <-> 3-Methylmuconolactone  (cytosol)
   Genes: WP_001295318.1

Carbon fixation pathways in prokaryotes
1. 3-Hydroxypropionyl-CoA hydro-lyase
   3-hydroxypropanoyl-CoA(4-) <-> H2O + acryloyl-CoA(4-)  (cytosol)
   Genes: (EC2850750_RS22840 or EC2850750_RS14025) or (EC2850750_RS11970 or WP_001069467.1)

Glycine, serine and threonine metabolism
1. 2-Aminobut-2-enoate aminohydrolase (spontaneous)
   2-Aminobut-2-enoate + H2O <-> 2-Oxobutanoate + Ammonium  (cytosol)
   Genes: EC2850750_RS12525

Atrazine degradation
1. biuret amidohydrolase
   Biuret + H2O <-> Allophanate + Ammonium  (cytosol)
   Genes: EC2850750_RS00665 or WP_000115001.1
2. Biuret amidohydrolase
   Biuret + H2O + H+ <-> CO2 + Ammonium + Urea  (cytosol)
   Genes: EC2850750_RS00665 or WP_000115001.1

Transport, extracellular
1. Benzamide diffusion extracellular to periplasm
   Benzamide [extracellular space] <-> Benzamide [periplasm]

C5-branched dibasic acid metabolism
1. (3S)-citryl-CoA oxaloacetate-lyase (acetyl-CoA-forming)
   (3S)-Citryl-CoA <-> Acetyl-CoA + H+ + Oxaloacetate  (cytosol)
   Genes: EC2850750_RS07175 or WP_000478706.1

Steroid metabolism
1. 3alpha,7alpha,24-trihydroxy-5beta-cholestanoyl-CoA oxidoreductase (NAD)
   25(S)-trihydroxycoprostanoyl-CoA + NAD+ <-> 3a,7a-Dihydroxy-5b-24-oxocholestanoyl-CoA + H+ + NADH  (cytosol)
   Genes: EC2850750_RS22840 or EC2850750_RS14025
2. 11-Deoxycorticosterone ketol-isomerase
   11-deoxycorticosterone <-> 20-Hydroxy-3-oxopregn-4-en-21-al  (cytosol)
   Genes: WP_001374826.1 or EC2850750_RS16760

Biosynthesis of siderophore group nonribosomal peptides
1. isochorismatase, EC 3.3.2.1
   H2O + Isochorismate -> 2,3-Dihydro-2,3-dihydroxybenzoate + Pyruvate  (cytosol)
   Genes: EC2850750_RS04300
2. 2,3-dihydro-2,3-dihydroxybenzoate dehydrogenase, EC 1.3.1.28
   2,3-Dihydro-2,3-dihydroxybenzoate + NAD+ <-> 2,3-Dihydroxybenzoate + H+ + NADH  (cytosol)
   Genes: EC2850750_RS04305

Nicotine degradation
1. 2,3-Dimethylmalate pyruvate-lyase
   2,3-Dimethylmalate <-> Propionate + Pyruvate  (cytosol)
   Genes: WP_000639996.1

Primary amine metabolism
1. NADH:trimethylamine-N-oxide oxidoreductase, irreversible
   FAD + H2O + trimethylamine -> FADH2 + H+ + Trimethylamine N-oxide  (cytosol)
   Genes: EC2850750_RS06700 or EC2850750_RS12090
2. NADH:trimethylamine-N-oxide oxidorductase, irreversible
   2 H+ + NADH + Trimethylamine N-oxide -> H2O + NAD+ + trimethylamine  (cytosol)
   Genes: EC2850750_RS12090 or EC2850750_RS06700

Diterpenoid biosynthesis
1. (Gibberellin-9),2-oxoglutarate:oxygen oxidoreductase (3beta-hydroxylating)
   2-Oxoglutarate + Gibberellin A9 + O2 <-> CO2 + Gibberellin A4 + Succinate  (cytosol)
   Genes: WP_000004049.1
2. (Gibberellin-20),2-oxoglutarate:oxygen oxidoreductase (3beta-hydroxylating)
   2-Oxoglutarate + Gibberellin 20 + O2 -> CO2 + Gibberellin 1 + Succinate  (cytosol)
   Genes: WP_000004049.1

Heparan sulfate degradation
1. B-galactosidase (Lactulose)
   H2O + Lactulose -> D-Fructose + D-Galactose  (cytosol)
   Genes: 1116019.3.3704_12.peg or 1116019.3.556_12.peg

tRNA Charging
1. glutamyl-tRNA reductase, EC 1.2.1.70
   L-Glutamyl-tRNA(Glu) + H+ + NADPH -> L-Glutamate 1-semialdehyde + NADP+ + tRNA (Glu)  (cytosol)
   Genes: EC2850750_RS08000 or WP_001497535.1
2. Glutamyl-tRNA synthetase, EC 6.1.1.17
   ATP + L-glutamate + tRNA (Glu) -> AMP + L-Glutamyl-tRNA(Glu) + Diphosphate  (cytosol)
   Genes: EC2850750_RS14575

Glycosphingolipid metabolism
1. Beta-Galactosidase, EC 3.2.1.23
   gibberellin A1(1-) + H2O -> GA2 + D-Galactose  (cytosol)
   Genes: EC2850750_RS02875

Arachidonic acid metabolism
1. Glutathione Peroxidase, EC 1.11.1.9
   5(S)-HPETE(1-) + 2 Reduced glutathione -> 5(S)-HETE + Oxidized glutathione + H2O  (cytosol)
   Genes: WP_001154187.1 or EC2850750_RS11200

Bile acid synthesis
1. Propanoyl Coenzyme A C-Acyltransferase cytosolic
   3a,7a-Dihydroxy-5b-24-oxocholestanoyl-CoA + CoA -> chenodeoxycholoyl coenzyme a + Propanoyl-CoA  (cytosol)
   Genes: EC2850750_RS02865 or WP_001361018.1
2. Alcohol Dehydrogenase Bile Acid Biosynthesis
   NAD+ + 5beta-cholestane-3alpha,7alpha,26-triol <-> H+ + NADH + 3alpha,7alpha-dihydroxy-5beta-cholestan-26-al  (cytosol)
   Genes: EC2850750_RS03750 or EC2850750_RS08160 or WP_000737340.1 or EC2850750_RS21465 or EC2850750_RS02750 or WP_001349988.1 or EC2850750_RS25180

Taurine and hypotaurine metabolism
1. 3-Sulfoalanine Carboxy-Lyase, EC 4.1.1.15, 4.1.1.29
   L-cysteate(1-) + H+ -> CO2 + Taurine  (cytosol)
   Genes: WP_001295380.1 or WP_000978647.1
2. L-arginine:taurine amidinotransferase
   L-arginine + Taurine <-> Ornithine + Taurocyamine  (cytosol)
   Genes: EC2850750_RS23435 or WP_001389213.1 or EC2850750_RS05720 or EC2850750_RS01100

Histone phosphorylation
1. [Protein]-L-serine epimerase
   Protein serine <-> [Protein]-D-serine  (cytosol)
   Genes: WP_071595711.1 or EC2850750_RS23545
2. ATP:protein-L-histidine N(pi)-phosphotransferase
   ATP + Protein histidine -> ADP + H+ + Protein N-pros-phosphohistidine  (cytosol)
   Genes: EC2850750_RS13795 or EC2850750_RS19160 or WP_000095707.1

Limonene and pinene degradation
1. cis-2-Methyl-5-isopropylhexa-2,5-dienal dehydrogenase
   cis-2-Methyl-5-isopropylhexa-2,5-dienal + H2O + NAD+ <-> cis-2-Methyl-5-isopropylhexa-2,5-dienoic acid + 2 H+ + NADH  (cytosol)
   Genes: WP_001375360.1 or EC2850750_RS20570 or WP_001289162.1
2. trans-2-Methyl-5-isopropylhexa-2,5-dienal dehydrogenase
   H2O + NAD+ + trans-2-Methyl-5-isopropylhexa-2,5-dienal <-> 2 H+ + NADH + trans-2-Methyl-5-isopropylhexa-2,5-dienoic acid  (cytosol)
   Genes: EC2850750_RS20570 or WP_001375360.1 or WP_001289162.1

Naphthalene degradation
1. Spore photoproduct lyase (EC 4.1.99.-)
   2-Methylnaphthalene + Fumarate -> Naphthyl-2-methyl-succinic acid  (cytosol)
   Genes: WP_001076997.1
2. Acetyl-CoA:acetoacetyl-CoA transferase, alpha subunit (EC 2.8.3.8), EC 2.8.3.-
   Naphthyl-2-methyl-succinic acid + Succinyl-CoA <-> Naphthyl-2-methyl-succinyl-CoA + Succinate  (cytosol)
   Genes: EC2850750_RS11110 and EC2850750_RS11110

D-Arginine and D-ornithine metabolism
1. Ornithine racemase
   Ornithine <-> D-ornithinium(1+)  (cytosol)
   Genes: EC2850750_RS14025 or EC2850750_RS22840

Cyanoamino acid metabolism
1. (Z)-phenylacetaldehyde-oxime hydro-lyase
   (Z)-Phenylacetaldehyde oxime <-> Benzyl cyanide + H2O  (cytosol)
   Genes: EC2850750_RS23945 or WP_000197840.1 or EC2850750_RS07895 or WP_001714444.1

CoA catabolism
1. (R)-Pantetheine Amidohydrolase, EC 3.5.1.92
   H2O + pantetheine -> cysteaminium + (R)-Pantothenate  (cytosol)
   Genes: EC2850750_RS11375 or WP_001387969.1
2. ATP:Pantothenate 4-Phosphotransferase, EC 2.7.1.33
   N-[(R)-pantothenoyl]-L-cysteinate + ATP <-> N-((R)-4-Phosphopantothenoyl)-L-cysteine + ADP + H+  (cytosol)
   Genes: EC2850750_RS20000

Oxidative phosphorylation
1. Inorganic Diphosphatase, EC 3.6.1.1
   H2O + Diphosphate -> H+ + 2 phosphate  (cytosol)
   Genes: EC2850750_RS24980 or WP_000055075.1

Lipoate metabolism
1. RE1944, EC 2.3.1.65
   ATP + Lipoate <-> lipoyl-AMP(1-) + Diphosphate  (cytosol)
   Genes: EC2850750_RS26060 or EC2850750_RS26055

Carbon fixation in photosynthetic organisms
1. Sedoheptulose 1,7-bisphosphate 1-phosphohydrolase
   H2O + Sedoheptulose 1,7-bisphosphate -> phosphate + Sedoheptulose 7-phosphate  (cytosol)
   Genes: EC2850750_RS09220

Isoquinoline alkaloid biosynthesis
1. S-Adenosyl-L-methionine:unsaturated-phospholipid methyltransferase
   S-Adenosyl-L-methionine + Phospholipid olefinic fatty acid <-> S-Adenosyl-L-homocysteine + H+ + Phospholipid methylene fatty acid  (cytosol)
   Genes: EC2850750_RS22785

Selenoamino acid metabolism
1. Selenophosphate Synthase, EC 2.7.9.3
   ATP + H2O + Selenide -> AMP + phosphate + Selenophosphate  (cytosol)
   Genes: EC2850750_RS11475 or (WP_001356079.1 or WP_000371934.1)